One subsystem of Prokaryote_Universal (emmamglass/reconstructor), a genome-scale metabolic model of an organism or community that the file does not name: 10 reactions.
The model file names no subsystems; reactions are grouped by the subsystem or pathway that their identifiers have in BiGG, VMH, KEGG or MetaCyc, so a group may be only a fragment of its pathway.

reaction | equation | compartment | EC | gene rule | PMID
GumD | (2Z,6Z,10Z,14Z,18Z,22Z,26Z,30Z,34E,38E)-3,7,11,15,19,23,27,31,35,39,43-undecamethyltetratetraconta-2,6,10,14,18,22,26,30,34,38,42-undecaen-1-yl phosphate + UDP-GLUCOSE <=> UMP + alpha-D-Glc-PP-Und | cytosol | 2.7.8.31 | - | -
GumD | UDP-glucose + (2Z,6Z,10Z,14Z,18Z,22Z,26Z,30Z,34E,38E)-3,7,11,15,19,23,27,31,35,39,43-undecamethyltetratetraconta-2,6,10,14,18,22,26,30,34,38,42-undecaen-1-yl phosphate <=> UMP + alpha-D-Glc-PP-Und | cytosol | 2.7.8.31 | - | -
alpha-D-glucopyranosyl-diphosphoundecaprenol glucosyltransferase | alpha-D-Glc-PP-Und + UDP-GLUCOSE <=> UDP + D-Glc-beta-(1,4)-Glc-alpha-1-diphosphoundecaprenol | cytosol | 2.4.1.- | - | -
Gdp-Mannose:D-Glc-Beta-(1->4)-Glc-Alpha-1-Diphospho-Ditrans,Octacis-Undecaprenol 3-Alpha-Mannosyltransferase | GDP-mannose + D-Glc-beta-(1,4)-Glc-alpha-1-diphosphoundecaprenol <=> GDP + D-Man-alpha-(1,3)-D-Glc-beta-(1,4)-Glc-alpha-1-diphosphoundecaprenol | cytosol | 2.4.1.252 | - | -
Udp-Glucuronate:D-Man-Alpha-(1->3)-D-Glc-Beta-(1->4)-D-Glc-Alpha-1-Diphospho-Ditrans,Octacis-Undecaprenol Beta-1,2-Glucuronyltransferase | UDPglucuronate + D-Man-alpha-(1,3)-D-Glc-beta-(1,4)-Glc-alpha-1-diphosphoundecaprenol <=> UDP + GlcA-beta-(1,2)-D-Man-alpha-(1,3)-D-Glc-beta-(1,4)-Glc-alpha-1-diphosphoundecaprenol | cytosol | 2.4.1.264 | - | -
Gumi | GDP-mannose + GlcA-beta-(1,2)-D-Man-alpha-(1,3)-D-Glc-beta-(1,4)-Glc-alpha-1-diphosphoundecaprenol <=> GDP + D-Man-beta-(1,4)- GlcA-beta-(1,2)-D-Man-alpha-(1,3)-D-Glc-beta-(1,4)-Glc-alpha-1-diphosphoundecaprenol | cytosol | 2.4.1.251 | - | -
xanthan acetylase (GumF) | Acetyl-CoA + D-Man-beta-(1,4)- GlcA-beta-(1,2)-D-Man-alpha-(1,3)-D-Glc-beta-(1,4)-Glc-alpha-1-diphosphoundecaprenol <=> CoA + D-Man-beta-(1,4)- GlcA-beta-(1,2)-6-O-acetyl-D-Man-alpha-(1,3)-D-Glc-beta-(1,4)-Glc-alpha-1-diphosphoundecaprenol | cytosol | - | - | -
beta-D-mannose-(1,4)-beta-D-glucoronate-(1,2)-alpha-N-acetyl-D-mannosyl-(1,3)-beta-D-glucosyl-(1,4)-alpha-D-glucosyl-diphosphoundecaprenol mannosyl acetylase | Acetyl-CoA + D-Man-beta-(1,4)- GlcA-beta-(1,2)-6-O-acetyl-D-Man-alpha-(1,3)-D-Glc-beta-(1,4)-Glc-alpha-1-diphosphoundecaprenol <=> CoA + 6-O-acetyl-D-Man-beta-(1,4)- GlcA-beta-(1,2)-N-acetyl-D-Man-alpha-(1,3)-D-Glc-beta-(1,4)-Glc-alpha-1-diphosphoundecaprenol | cytosol | - | - | -
Phosphoenolpyruvate:D-Man-Beta-(1->4)-Glca-Beta-(1->2)-D-Man-Alpha-(1->3)-D-Glc-Beta-(1->4)-D-Glc-Alpha-1-Diphospho-Ditrans,Octacis-Undecaprenol 4,6-O-(1-Carboxyethan-1,1-Diyl)Transferase | Phosphoenolpyruvate + D-Man-beta-(1,4)- GlcA-beta-(1,2)-6-O-acetyl-D-Man-alpha-(1,3)-D-Glc-beta-(1,4)-Glc-alpha-1-diphosphoundecaprenol => Phosphate + 4,6-CH3(COO-)C-D-Man-beta-(1->4)-GlcA-beta-(1->2)-6-O-acetyl-D-Man-alpha-(1->3)-D-Glc-beta-(1->4)-D-Glc-alpha-1-diphospho-ditrans,octacis-undecaprenol | cytosol | 2.5.1.95 | - | -
alpha-D-glucopyranosyl-diphosphoundecaprenol glucosyltransferase | UDP-glucose + alpha-D-Glc-PP-Und <=> UDP + D-Glc-beta-(1,4)-Glc-alpha-1-diphosphoundecaprenol | cytosol | 2.4.1.- | - | -

Subsystem: xanthan biosynthesis